One subsystem of edd-s34l373t13-poxB-2N (JBEI/edd), a genome-scale metabolic model of Escherichia coli str. K-12 substr. MG1655: 9 reactions and 12 genes.

1. alanine racemase, EC 5.1.1.1
   L-Alanine <=> D-Alanine  (cytoplasm)
   Genes: dadX [b1190] or alr [b4053]

2. D-Amino acid dehydrogenase, EC 1.4.99.1
   D-Alanine + FAD + H2O => FADH2 + Ammonium + Pyruvate  (cytoplasm)
   Genes: dadA [b1189]

3. L-alanine transaminase, EC 2.6.1.2
   2-Oxoglutarate + L-Alanine <=> L-Glutamate + Pyruvate  (cytoplasm)
   Genes: alaA [b2290] or alaC [b2379]

4. aspartate transaminase, EC 2.6.1.1
   2-Oxoglutarate + L-Aspartate <=> L-Glutamate + Oxaloacetate  (cytoplasm)
   Genes: aspC [b0928]

5. L-asparaginase, EC 3.5.1.1
   L-Asparagine + H2O => L-Aspartate + Ammonium  (periplasm)
   Genes: ansB [b2957]

6. L-asparaginase, EC 3.5.1.1
   L-Asparagine + H2O => L-Aspartate + Ammonium  (cytoplasm)
   Genes: ansA [b1767] or iaaA [b0828]

7. asparagine synthase (glutamine-hydrolysing), EC 6.3.5.4
   L-Aspartate + ATP + L-Glutamine + H2O => AMP + L-Asparagine + L-Glutamate + H+ + Diphosphate  (cytoplasm)
   Genes: asnB [b0674]

8. asparagine synthetase, EC 6.3.1.1
   L-Aspartate + ATP + Ammonium => AMP + L-Asparagine + H+ + Diphosphate  (cytoplasm)
   Genes: asnA [b3744]

9. L-aspartase, EC 4.3.1.1
   L-Aspartate => Fumarate + Ammonium  (cytoplasm)
   Genes: aspA [b4139]

Genes: dadX, alr, alaA, alaC, ansA, iaaA, ansB, asnB, asnA, aspA, aspC, dadA

Subsystem: Alanine and Aspartate Metabolism